Path2Models BMID000000142186: Phosphonate and phosphinate metabolism
Organism: Geobacillus sp. GHH01
1 reaction and 1 gene.
The model assigns no subsystems; reactions are grouped by the KEGG pathway of their KEGG reaction, so a group may be only a fragment of its pathway. Arrows are two-way because the pipeline did not curate directions.

1. acetyl-CoA:demethylphosphinothricin N-acetyltransferase (MNXR18463_i), EC 2.3.1.-
   H(+) + CoA + N-acetyl demethylphosphinothricin ⇌ acetyl-CoA(4-) + demethyl-phosphinothricin  (intracellular)
   Genes: GHH_c30010